One subsystem of 1899017.0 (lanl/friendlyNets), a genome-scale metabolic model of Candidatus Melainabacteria bacterium MEL.A1: 13 reactions and 8 genes.
The model file names no subsystems; reactions are grouped by the subsystem or pathway that their identifiers have in BiGG, VMH, KEGG or MetaCyc, so a group may be only a fragment of its pathway.

1. chorismate:L-glutamine aminotransferase, EC 2.6.1.85
   L-Glutamine + Chorismate <=> L-Glutamate + ADC  (cytosol)
   Genes: AOR38571.1 or AOR38572.1

2. 7,8-dihydropteroate:L-glutamate ligase (ADP-forming), EC 6.3.2.12, 6.3.2.17
   ATP + L-Glutamate + Dihydropteroate => Dihydrofolate + ADP + Phosphate + H+  (cytosol)
   Genes: AOR38117.1 and AOR38117.1

3. Tetrahydrofolate:L-glutamate gamma-ligase (ADP-forming), EC 6.3.2.17
   ATP + L-Glutamate + Tetrahydrofolate => THF-L-glutamate + ADP + Phosphate + H+  (cytosol)
   Genes: AOR38117.1

4. 4-amino-4-deoxychorismate pyruvate-lyase, EC 4.1.3.38
   ADC => Pyruvate + H+ + ABEE  (cytosol)
   Genes: AOR38571.1

5. 2-amino-4-hydroxy-6-hydroxymethyl-7,8-dihydropteridine-diphosphate:4-aminobenzoate 2-amino-4-hydroxydihydropteridine-6-methenyltransferase, EC 2.5.1.15
   ABEE + 2-Amino-4-hydroxy-6-hydroxymethyl-7-8-dihydropteridinediphosphate => PPi + H+ + Dihydropteroate  (cytosol)
   Genes: AOR38188.1 or AOR39127.1

6. 2-amino-4-hydroxy-6-hydroxymethyl-7,8-dihydropteridine:4-aminobenzoate 2-amino-4-hydroxydihydropteridine-6-methenyltransferase, EC 2.5.1.15
   ABEE + 6-hydroxymethyl dihydropterin <=> H2O + Dihydropteroate  (cytosol)
   Genes: AOR38188.1 or AOR39127.1

7. GTP 8,9-hydrolase, EC 3.5.4.16
   H2O + GTP => Formamidopyrimidine nucleoside triphosphate  (cytosol)
   Genes: AOR39362.1

8. formamidopyrimidine nucleoside triphosphate amidohydrolase, EC 3.5.4.16
   Formamidopyrimidine nucleoside triphosphate + H2O <=> 2,5-Diaminopyrimidine nucleoside triphosphate + Formate + H+  (cytosol)
   Genes: AOR39362.1

9. 2,5-Diaminopyrimidine nucleoside triphosphate mutase, EC 3.5.4.16
   2,5-Diaminopyrimidine nucleoside triphosphate <=> 2,5-Diamino-6-(5'-triphosphoryl-3',4'-trihydroxy-2'-oxopentyl)- amino-4-oxopyrimidine  (cytosol)
   Genes: AOR39362.1 or AOR38717.1

10. 2-Amino-4-hydroxy-6-(erythro-1,2,3-trihydroxypropyl) dihydropteridine triphosphate hydrolase, EC 3.5.4.16
   2,5-Diamino-6-(5'-triphosphoryl-3',4'-trihydroxy-2'-oxopentyl)- amino-4-oxopyrimidine => 7,8-Dihydroneopterin 3'-triphosphate + H2O  (cytosol)
   Genes: AOR39362.1

11. 7-aminomethyl-7-carbaguanine:NADP+ oxidoreductase, EC 1.7.1.13
   Base Q + 2 NADP <=> 7-Cyano-7-deazaguanine + 2 NADPH + 3 H+  (cytosol)
   Genes: AOR38254.1

12. 2-amino-4-hydroxy-6-(D-erythro-1,2,3-trihydroxypropyl)-7,8-dihydropteridine glycolaldehyde-lyase, EC 4.1.2.25
   Dihydroneopterin => Glycolaldehyde + 6-hydroxymethyl dihydropterin  (cytosol)

13. ATP:2-amino-4-hydroxy-6-hydroxymethyl-7,8-dihydropteridine 6'-pyrophosphotransferase, EC 2.7.6.3
   6-hydroxymethyl dihydropterin + ATP => AMP + H+ + 2-Amino-4-hydroxy-6-hydroxymethyl-7-8-dihydropteridinediphosphate  (cytosol)
   Genes: AOR38188.1

Subsystem: Folate biosynthesis